Cardiolipin Biosynthesis CL(8:0/11:0/i-14:0/15:0) (SMP0667765)

Organism: Rattus norvegicus
Category: Metabolite Pathway / Metabolic
Propagated by homology from SMP0226840

Summary
Cardiolipin (CL) is an important component of the inner mitochondrial membrane where it constitutes about 20% of the total lipid composition. It is essential for the optimal function of numerous enzymes that are involved in mitochondrial energy metabolism (Wikipedia). Cardiolipin biosynthesis occurs mainly in the mitochondria, but there also exists an alternative synthesis route for CDP-diacylglycerol that takes place in the endoplasmic reticulum. This second route may supplement this pathway. All membrane-localized enzymes are coloured dark green in the image. First, dihydroxyacetone phosphate (or glycerone phosphate) from glycolysis is used by the cytosolic enzyme glycerol-3-phosphate dehydrogenase [NAD(+)] to synthesize sn-glycerol 3-phosphate. Second, the mitochondrial outer membrane enzyme glycerol-3-phosphate acyltransferase esterifies an acyl-group to the sn-1 position of sn-glycerol 3-phosphate to form 1-acyl-sn-glycerol 3-phosphate (lysophosphatidic acid or LPA). Third, the enzyme 1-acyl-sn-glycerol-3-phosphate acyltransferase converts LPA into phosphatidic acid (PA or 1,2-diacyl-sn-glycerol 3-phosphate) by esterifying an acyl-group to the sn-2 position of the glycerol backbone. PA is then transferred to the inner mitochondrial membrane to continue cardiolipin synthesis. Fourth, magnesium-dependent phosphatidate cytidylyltransferase catalyzes the conversion of PA into CDP-diacylglycerol. Fifth, CDP-diacylglycerol--glycerol-3-phosphate 3-phosphatidyltransferase synthesizes phosphatidylglycerophosphate (PGP). Sixth, phosphatidylglycerophosphatase and protein-tyrosine phosphatase dephosphorylates PGP to form phosphatidylglycerol (PG). Last, cardiolipin synthase catalyzes the synthesis of cardiolipin by transferring a phosphatidyl group from a second CDP-diacylglycerol to PG. It requires a divalent metal cation cofactor.

References
PMID 15057822, PMID 22673903, PMID 15489334, PMID 15632090